Ubiquinone and other terpenoid-quinone biosynthesis in Cereibacter sphaeroides 2.4.1
Subsystem of KBase model GCF_000012905.2, a genome-scale metabolic model of Cereibacter sphaeroides 2.4.1. It holds 14 reactions and 13 genes.
The model file names no subsystems; reactions are grouped by the subsystem or pathway that their identifiers have in BiGG, VMH, KEGG or MetaCyc, so a group may be only a fragment of its pathway.

1. L-Tyrosine:2-oxoglutarate aminotransferase, EC 2.6.1.1, 2.6.1.5, 2.6.1.57
   2-Oxoglutarate + L-Tyrosine <=> L-Glutamate + p-hydroxyphenylpyruvate  (cytosol)
   Genes: (RSP_2341 and RSP_0763 and RSP_0018 and RSP_0886 and RSP_3439) or (RSP_1984 and RSP_2284)
   KEGG R00734

2. Chorismate hydroxymutase, EC 5.4.4.2, 5.4.99.6
   Chorismate => Isochorismate  (cytosol)
   KEGG R01717

3. chorismate pyruvate-lyase (4-hydroxybenzoate-forming), EC 4.1.3.40
   Chorismate => Pyruvate + 4-Hydroxybenzoate  (cytosol)
   KEGG R01302

4. solanesyl-diphosphate:4-hydroxybenzoate nonaprenyltransferase, EC 2.5.1.39
   4-Hydroxybenzoate + Solanesyl diphosphate <=> PPi + H+ + Nonaprenyl-4-hydroxybenzoate  (cytosol)
   Genes: RSP_1008
   KEGG R07273

5. all-trans-octaprenyl-diphosphate:4-hydroxybenzoate 3-octaprenyltransferase, EC 2.5.1.-, 2.5.1.39
   4-Hydroxybenzoate + Farnesylfarnesylgeraniol => PPi + H+ + 3-Octaprenyl-4-hydroxybenzoate  (cytosol)
   Genes: RSP_1008
   KEGG R05615

6. 3-octaprenyl-4-hydroxybenzoate carboxy-lyase, EC 4.1.1.-
   H+ + 3-Octaprenyl-4-hydroxybenzoate => CO2 + 2-Octaprenylphenol  (cytosol)
   Genes: RSP_0467 or RSP_0468
   KEGG R04986

7. rxn03394, EC 1.14.13.-
   NADPH + O2 + H+ + 2-Octaprenylphenol => H2O + NADP + 2-Octaprenyl-6-hydroxyphenol  (cytosol)
   Genes: RSP_1337
   KEGG R04987

8. S-adenosyl-L-methionine:3-(all-trans-octaprenyl)benzene-1,2-diol 2-O-methyltransferase, EC 2.1.1.222
   S-Adenosyl-L-methionine + 2-Octaprenyl-6-hydroxyphenol <=> S-Adenosyl-homocysteine + H+ + 2-Octaprenyl-6-methoxyphenol  (cytosol)
   Genes: RSP_1175
   KEGG R04988

9. 3-demethylubiquinone-9 3-o-methyltransferase, EC 2.1.1.64
   S-Adenosyl-L-methionine + 2-Octaprenyl-3-methyl-5-hydroxy-6-methoxy-1,4-benzoquinone <=> S-Adenosyl-homocysteine + H+ + Ubiquinone-8  (cytosol)
   Genes: RSP_1175
   KEGG R05614

10. (1R,6R)-6-hydroxy-2-succinylcyclohexa-2,4-diene-1-carboxylate hydrolyase (2-succinylbenzoate-forming), EC 4.2.1.113
   SHCHC => H2O + Succinylbenzoate  (cytosol)
   KEGG R04031

11. O-Succinylbenzoate:CoA ligase (AMP-forming), EC 6.2.1.26
   ATP + CoA + Succinylbenzoate => PPi + AMP + H+ + Succinylbenzoyl-CoA  (cytosol)
   KEGG R04030

12. O-Succinylbenzoyl-CoA 1,4-dihydroxy-2-naphthoate-lyase, EC 4.1.3.36
   Succinylbenzoyl-CoA => CoA + 1-4-Dihydroxy-2-naphthoate  (cytosol)
   KEGG R04150

13. rxn03397_c0, EC 2.1.1.201
   S-Adenosyl-L-methionine + 2-Octaprenyl-6-methoxy-1,4-benzoquinone => S-Adenosyl-homocysteine + H+ + 2-Octaprenyl-3-methyl-6-methoxy-1,4-benzoquinone  (cytosol)
   KEGG R04990

14. 2-Octaprenyl-3-methyl-6-methoxy-1,4-benzoquinone ,NADPH2:oxygen oxidoreductase, EC 1.14.13.-
   NADPH + O2 + H+ + 2-Octaprenyl-3-methyl-6-methoxy-1,4-benzoquinone => H2O + NADP + 2-Octaprenyl-3-methyl-5-hydroxy-6-methoxy-1,4-benzoquinone  (cytosol)
   Genes: RSP_1492
   KEGG R06146